One subsystem of Klebsiella_oxytoca_Metacyc (JunGeng/Microbiota-D3), a genome-scale metabolic model of Klebsiella oxytoca: 4 reactions and 3 genes.

1. inosine monophosphate cyclohydrolase;IMP cyclohydrolase, EC 3.5.4.10
   IMP + H2O <-> 5-formamido-1-(5-phospho-D-ribosyl)-imidazole-4-carboxamide  (system)
   Genes: WP_004097693.1

2. phosphoribosylaminoimidazolecarboxamide formyltransferase;AICAR transformylase;aminoimidazole carboxamide ribonucleotide formyltransferase, EC 2.1.2.3
   5-amino-1-(5-phospho-D-ribosyl)imidazole-4-carboxamide + FORMYL-THF-GLU-N <-> 5-formamido-1-(5-phospho-D-ribosyl)-imidazole-4-carboxamide + H4PteGlun  (system)
   Genes: WP_004097693.1

3. phosphoribosylaminoimidazole-succinocarboxamide synthase;phosphoribosylamidoimidazole-succinocarboxamide synthetase, EC 6.3.2.6
   ATP + L-aspartate + 5-amino-1-(5-phospho-D-ribosyl)imidazole-4-carboxylate -> ADP + 5'-phosphoribosyl-4-(N-succinocarboxamide)-5-aminoimidazole + H+ + phosphate  (system)
   Genes: purC

4. adenylosuccinate lyase;SAICAR lyase;5'-phosphoribosyl-4-(N-succinocarboxamide)-5-aminoimidazole lyase, EC 4.3.2.2
   5'-phosphoribosyl-4-(N-succinocarboxamide)-5-aminoimidazole <-> 5-amino-1-(5-phospho-D-ribosyl)imidazole-4-carboxamide + fumarate  (system)
   Genes: WP_004131470.1

Genes: WP_004097693.1, WP_004131470.1, purC

Subsystem: inosine-5'-phosphate biosynthesis II